Path2Models BMID000000142755: genome-scale metabolic model of Mannheimia haemolytica USDA-ARS-USMARC-183
Generated automatically from KEGG and MetaCyc with the SuBliMinaL Toolbox for the Path2Models project (PMID 24180668). The file also holds 825 placeholder transport steps without genes, one for each metabolite, which are not listed.

The model has 852 reactions, 1593 metabolites and 517 genes. Metabolites by compartment: intracellular 781, extracellular 779, biomass 33.
The model assigns no subsystems; reactions are grouped by the KEGG pathway of their KEGG reaction, so a group may be only a fragment of its pathway. Arrows are two-way because the pipeline did not curate directions.

Subsystems (reactions, genes):
- Purine metabolism: 82, 57
- Pyrimidine metabolism: 69, 49
- Fatty acid biosynthesis: 43, 18
- Amino sugar and nucleotide sugar metabolism: 36, 36
- Pyruvate metabolism: 35, 37
- Glycolysis / Gluconeogenesis: 33, 34
- Arginine and proline metabolism: 30, 20
- Phenylalanine, tyrosine and tryptophan biosynthesis: 29, 18
- Ubiquinone and other terpenoid-quinone biosynthesis: 28, 18
- Alanine, aspartate and glutamate metabolism: 27, 19
- Citrate cycle (TCA cycle): 26, 26
- Folate biosynthesis: 25, 15
- Methane metabolism: 24, 29
- Carbon fixation pathways in prokaryotes: 24, 40
- One carbon pool by folate: 24, 14
- Valine, leucine and isoleucine biosynthesis: 24, 13
- Aminoacyl-tRNA biosynthesis: 23, 25
- Pentose phosphate pathway: 22, 21
- Glycine, serine and threonine metabolism: 22, 23
- Lipopolysaccharide biosynthesis: 21, 18
- Cysteine and methionine metabolism: 20, 15
- Carbon fixation in photosynthetic organisms: 19, 15
- Fructose and mannose metabolism: 19, 25
- Starch and sucrose metabolism: 18, 19
- Biotin metabolism: 17, 15
- Reactions with no subsystem: 16, 30
- Glyoxylate and dicarboxylate metabolism: 16, 17
- Nitrogen metabolism: 16, 9
- Glycerophospholipid metabolism: 16, 14
- Vitamin B6 metabolism: 15, 7
- Propanoate metabolism: 14, 13
- Lysine biosynthesis: 14, 12
- Pantothenate and CoA biosynthesis: 14, 13
- Terpenoid backbone biosynthesis: 14, 10
- Porphyrin and chlorophyll metabolism: 14, 13
- Pentose and glucuronate interconversions: 13, 11
- Peptidoglycan biosynthesis: 13, 9
- Inositol phosphate metabolism: 12, 8
- Valine, leucine and isoleucine degradation: 11, 8
- Galactose metabolism: 11, 6
- Histidine metabolism: 10, 9
- Riboflavin metabolism: 10, 6
- Ascorbate and aldarate metabolism: 9, 10
- Thiamine metabolism: 9, 6
- Glutathione metabolism: 8, 11
- Tyrosine metabolism: 8, 5
- Glycerolipid metabolism: 8, 9
- Nicotinate and nicotinamide metabolism: 8, 7
- Butanoate metabolism: 7, 14
- Sulfur metabolism: 7, 4
- Selenocompound metabolism: 7, 8
- Biosynthesis of unsaturated fatty acids: 6, 11
- D-Glutamine and D-glutamate metabolism: 6, 5
- C5-Branched dibasic acid metabolism: 5, 9
- Phenylalanine metabolism: 5, 3
- Taurine and hypotaurine metabolism: 4, 4
- Lipoic acid metabolism: 4, 2
- Cyanoamino acid metabolism: 3, 4
- Glucosinolate biosynthesis: 3, 2
- Streptomycin biosynthesis: 3, 3
- Nitrotoluene degradation: 3, 1
- Fatty acid degradation: 2, 3
- Lysine degradation: 2, 2
- Novobiocin biosynthesis: 2, 3
- Isoquinoline alkaloid biosynthesis: 2, 2
- Tryptophan metabolism: 2, 2
- Tropane, piperidine and pyridine alkaloid biosynthesis: 2, 2
- Phosphonate and phosphinate metabolism: 2, 2
- D-Alanine metabolism: 2, 2
- beta-Alanine metabolism: 2, 1
- Chloroalkane and chloroalkene degradation: 2, 1
- Naphthalene degradation: 2, 1
- Aminobenzoate degradation: 2, 2
- Biosynthesis of siderophore group nonribosomal peptides: 1, 1
- Benzoxazinoid biosynthesis: 1, 1
- Polyketide sugar unit biosynthesis: 1, 1
- Biosynthesis of vancomycin group antibiotics: 1, 1
- Benzoate degradation: 1, 1
- Dioxin degradation: 1, 1
- Xylene degradation: 1, 1
- Tetracycline biosynthesis: 1, 4
- Aflatoxin biosynthesis: 1, 4
- Fatty acid elongation: 1, 3
- Zeatin biosynthesis: 1, 1
- Biosynthesis of ansamycins: 1, 1
- Caprolactam degradation: 1, 1
- Toluene degradation: 1, 1

Biomass reaction BIOMASS_REACTION: glycine + L-tyrosine zwitterion + L-aspartate(1-) + L-lysinium(1+) + L-threonine zwitterion + L-isoleucine zwitterion + L-leucine zwitterion + L-valine zwitterion + L-argininium(1+) + L-asparagine zwitterion + glutamate(1-) + L-glutamine zwitterion + L-proline + L-histidine zwitterion + L-alanine zwitterion + L-serine + L-cysteine zwitterion + L-methionine zwitterion + L-phenylalanine + L-tryptophan zwitterion + AMP + GMP(3-) + CMP + UMP(2-) + dAMP + dGMP(2-) + dCMP(2-) + dTMP + glycogen + ATP => ADP + phosphate + biomass